Reactions with no subsystem in an organism or community that the file does not name
Subsystem of YH_bin_27_pep (JianfengLiu1/Biohydrogen_GEMs_iMeta), a genome-scale metabolic model of an organism or community that the file does not name. It holds 19 reactions and 5 genes.

reaction | equation | compartment | EC | gene rule | PMID
AALDH: Aryl alcohol dehydrogenase | NADH + Phenylacetaldehyde <-> NAD+ + Phenylethyl alcohol | cytosol | - | - | -
ARGDI_1: Arginine deiminase | L-Arginine + H2O -> L-Citrulline + H+ + Ammonia | cytosol | - | YH_bin_27_GM001860 | -
CATpp: Catalase  periplasm | 2 Hydrogen peroxide -> 2 H2O + O2 | periplasm | - | YH_bin_27_GM000078 | -
DCTPD2_1: DCTP deaminase | CTP + H2O -> Ammonia + UTP | cytosol | - | - | -
Growth: Biomass reaction | 0.000223 10-Formyltetrahydrofolate + 0.513689 L-Alanine + 0.000223 S-Adenosyl-L-methionine + 0.295792 L-Arginine + 0.241055 L-Asparagine + 0.241055 L-Aspartate + 54.1248 ATP + 0.005205 Calcium + 0.005205 Chloride + 0.000576 CoA + 0.0001 Co2+ + 0.133508 CTP + 0.000709 Copper + 0.09158 L-Cysteine + 0.026166 DATP + 0.027017 DCTP + 0.027017 DGTP + 0.026166 DTTP + 0.000223 FAD + 0.006715 Fe2+ + 0.007808 Iron (Fe3+) + 0.26316 L-Glutamine + 0.26316 L-Glutamate + 0.612638 Glycine + 0.215096 GTP + 48.6015 H2O + 0.094738 L-Histidine + 0.290529 L-Isoleucine + 0.195193 Potassium + 0.450531 L-Leucine + 0.343161 L-Lysine + 0.153686 L-Methionine + 0.008675 Magnesium + 0.000223 5,10-Methylenetetrahydrofolate + 0.000691 Manganese + 0.0001 Menaquinol 8 + 0.001831 NAD+ + 0.000447 NADP+ + 0.185265 L-Phenylalanine + 0.221055 L-Proline + 0.000223 Pyridoxal 5'-phosphate + 0.000223 Riboflavin C17H20N4O6 + 0.215792 L-Serine + 0.004338 Sulfate + 0.000223 5,6,7,8-Tetrahydrofolate + 0.000223 Thiamine diphosphate + 0.253687 L-Threonine + 0.056843 L-Tryptophan + 0.137896 L-Tyrosine + 0.1 Undecaprenyl-diphospho-N-acetylmuramoyl-(N-acetylglucosamine)-L-ala-D-glu-meso-2,6-diaminopimeloyl-D-ala-D-ala + 0.144104 UTP + 0.423162 L-Valine + 0.000341 Zinc -> 53.95 ADP + 53.95 H+ + 53.9457 Phosphate + 0.773903 Diphosphate | cytosol | - | - | -
GLNS_1: Glutamine synthetase | ATP + L-Glutamate + Ammonia -> ADP + L-Glutamine + Phosphate | cytosol | - | YH_bin_27_GM000264 | -
NOX: NADH oxidase | H+ + NADH + O2 -> Hydrogen peroxide + NAD+ | cytosol | 1.6.3.1, 1.6.3.3 | YH_bin_27_GM001293 | -
aratyr1: Aromatic amino acid aminotransferase tyrosine | 4-Methyl-2-oxopentanoate + L-Tyrosine <-> 3-(4-Hydroxyphenyl)pyruvate + L-Leucine | cytosol | - | YH_bin_27_GM002024 | -
aratyr2: Aromatic amino acid aminotransferase tyrosine | (S)-3-Methyl-2-oxopentanoate + L-Tyrosine <-> 3-(4-Hydroxyphenyl)pyruvate + L-Isoleucine | cytosol | - | YH_bin_27_GM002024 | -
aratyr3: Aromatic amino acid aminotransferase tyrosine | Phenylpyruvate + L-Tyrosine <-> 3-(4-Hydroxyphenyl)pyruvate + L-Phenylalanine | cytosol | - | YH_bin_27_GM002024 | -
aratyr4: Aromatic amino acid aminotransferase tyrosine | Indolepyruvate + L-Tyrosine <-> 3-(4-Hydroxyphenyl)pyruvate + L-Tryptophan | cytosol | - | YH_bin_27_GM002024 | -
araphe3: Aromatic amino acid aminotransferase phenylalanine | Indolepyruvate + L-Phenylalanine <-> Phenylpyruvate + L-Tryptophan | cytosol | - | YH_bin_27_GM002024 | -
araphe1: Aromatic amino acid aminotransferase phenylalanine | 4-Methyl-2-oxopentanoate + L-Phenylalanine <-> L-Leucine + Phenylpyruvate | cytosol | - | YH_bin_27_GM002024 | -
aratry1: Aromatic amino acid aminotransferase tryptophan | 4-Methyl-2-oxopentanoate + L-Tryptophan <-> Indolepyruvate + L-Leucine | cytosol | - | YH_bin_27_GM002024 | -
aratry2: Aromatic amino acid aminotransferase tryptophan | (S)-3-Methyl-2-oxopentanoate + L-Tryptophan <-> L-Isoleucine + Indolepyruvate | cytosol | - | YH_bin_27_GM002024 | -
araphe2: Aromatic amino acid aminotransferase phenylalanine | (S)-3-Methyl-2-oxopentanoate + L-Phenylalanine <-> L-Isoleucine + Phenylpyruvate | cytosol | - | YH_bin_27_GM002024 | -
HSDA: Homoserine deaminase | L-Homoserine -> 2-Oxobutanoate + Ammonium | cytosol | 4.4.1.1 | - | -
NADH | NADH <-> NAD+ | cytosol | - | - | -
NADPH | NADPH <-> NADP+ | cytosol | - | - | -

Genes: YH_bin_27_GM001860, YH_bin_27_GM000078, YH_bin_27_GM000264, YH_bin_27_GM001293, YH_bin_27_GM002024